Exchange and demand reactions in an organism or community that the file does not name
Subsystem of iCBI665 (TrinhLab/ctherm-gem), a genome-scale metabolic model of an organism or community that the file does not name. It holds 61 reactions.

Boundary reactions, extracellular space, both ways: H plus; NH3; H2O; Ca2 plus; Mg; K plus; Sulfate; Phosphate; fe3; Na plus.

Boundary reactions, cytosol_0, closed by default: S Adenosyl 4 methylthio 2 oxobutanoate; Biomass.

Boundary reactions, extracellular space, leaves the system: CO2; Glycine; L Phenylalanine; L Valine; Acetate; Formate; L Lactate; H2; Pyruvate; Ethanol.

Boundary reactions, extracellular space, enters the system: CELB.

Boundary reactions, extracellular space, closed by default: Cellotriose; Cellotetraose; Cellopentaose; Cellohexaose; Urea; H2S; L Alanine; L Arginine; L Asparagine; L Aspartate; L Cysteine; L Glutamate; L Glutamine; L Histidine; L Isoleucine; L Leucine; L Lysine; L Methionine; L Proline; L Serine; L Threonine; L Tryptophan; L Tyrosine; Succinate; L Malate; S S 2 3 Butanediol; BDOH; 5 Oxoproline; Isobutyl alcohol; Fumarate; Xylitol; PAN; Glucose equivalents; L Fucose; D Glucose; Sorbitol; D Fructose; Citrate.